One subsystem of Chang2011_MetabolicNetworkReconstruction_ChlamydomonasReinhardtii (WiFuchs/cvmax), a genome-scale metabolic model of Chlamydomonas reinhardtii: 18 reactions and 16 genes.

reaction | equation | compartment | EC | gene rule | PMID
O3-Acetyl-L-serine acetate-lyase (adding hydrogen sulfide), chloroplast | O-Acetyl-L-serine + Selenide <=> Acetate + 2 H+ + Selenocysteine | chloroplast | 2.5.1.47 | CRv4_Au5.s16.g6764.t1 or CRv4_Au5.s16.g6764.t2 or CRv4_Au5.s3.g10608.t1 | -
O-Acetylhomoserine succinate-lyase (adding cysteine), chloroplast | O-Acetyl-L-homoserine + Selenocysteine => Acetate + Selenocystathionine | chloroplast | 2.5.1.48 | CRv4_Au5.s60.g12367.t1 | -
Selenocystathionine L-homocysteine-lyase (deaminating), chloroplast | H2O + Selenocystathionine => H+ + Ammonium + Pyruvate + Selenohomocysteine | chloroplast | 4.4.1.8 | CRv4_Au5.s16.g6444.t1 | -
O-Phosphorylhomoserine succinate-lyase (adding cysteine), chloroplast | H+ + O-Phospho-L-homoserine + Selenocysteine => Phosphate + Selenocystathionine | chloroplast | 2.5.1 | CRv4_Au5.s60.g12367.t1 | -
O-Succinyl-L-homoserine succinate-lyase (adding cysteine), chloroplast | Selenocysteine + O-Succinyl-L-homoserine => Selenocystathionine + Succinate | chloroplast | 2.5.1.48 | CRv4_Au5.s60.g12367.t1 | -
Se-Adenosylselenohomocysteine hydrolase | H2O + Se-Adenosylselenohomocysteine <=> Adenosine + H+ + Selenohomocysteine | cytosol | 3.3.1.1 | CRv4_Au5.s3.g11226.t1 | -
Selenite:ferredoxin oxidoreductase, cytosol | 6 Reduced ferredoxin + Selenite => 6 Oxidized ferredoxin + 6 H+ + 3 H2O + Selenide | cytosol | 1.8.7.1 | (CRv4_Au5.s8.g14777.t1 and CRv4_Au5.s1.g1092.t1) or (CRv4_Au5.s8.g14777.t1 and CRv4_Au5.s12.g2838.t1) or (CRv4_Au5.s8.g14777.t1 and CRv4_Au5.s6.g13230.t1) | -
O3-Acetyl-L-serine acetate-lyase (adding hydrogen sulfide), cytosol | O-Acetyl-L-serine + Selenide <=> Acetate + 2 H+ + Selenocysteine | cytosol | 2.5.1.47 | CRv4_Au5.s16.g6345.t1 or CRv4_Au5.s16.g6764.t1 or CRv4_Au5.s16.g6764.t2 or CRv4_Au5.s3.g10608.t1 or CRv4_Au5.s8.g14815.t1 | -
O-Acetylhomoserine succinate-lyase (adding cysteine), cytosol | O-Acetyl-L-homoserine + Selenocysteine => Acetate + Selenocystathionine | cytosol | 2.5.1.48 | CRv4_Au5.s60.g12367.t1 | -
Selenocystathionine L-homocysteine-lyase (deaminating), cytosol | H2O + Selenocystathionine => H+ + Ammonium + Pyruvate + Selenohomocysteine | cytosol | 4.4.1.8 | CRv4_Au5.s16.g6444.t1 | -
O-Phosphorylhomoserine succinate-lyase (adding cysteine), cytosol | H+ + O-Phospho-L-homoserine + Selenocysteine => Phosphate + Selenocystathionine | cytosol | 2.5.1 | CRv4_Au5.s60.g12367.t1 | -
Selenocysteine reductase | H+ + Pyridoxine phosphate + Selenocysteine => L-Alanine + Pyridoxal phosphate + Selenide | cytosol | - | CRv4_Au5.s12.g3579.t1 | -
O-Succinyl-L-homoserine succinate-lyase (adding cysteine), cytosol | Selenocysteine + O-Succinyl-L-homoserine => Selenocystathionine + Succinate | cytosol | 2.5.1.48 | CRv4_Au5.s60.g12367.t1 | -
Selenite:ferredoxin oxidoreductase, mitochondria | 6 Reduced ferredoxin + Selenite => 6 Oxidized ferredoxin + 6 H+ + 3 H2O + Selenide | mitochondria | 1.8.7.1 | CRv4_Au5.s8.g14777.t1 and CRv4_Au5.s12.g4262.t1 | -
O3-Acetyl-L-serine acetate-lyase (adding hydrogen sulfide), mitochondria | O-Acetyl-L-serine + Selenide <=> Acetate + 2 H+ + Selenocysteine | mitochondria | 2.5.1.47 | CRv4_Au5.s16.g6764.t1 or CRv4_Au5.s16.g6764.t2 or CRv4_Au5.s3.g10608.t1 or CRv4_Au5.s8.g14815.t1 | -
selenide, water dikinase | ATP + H2O + Selenide => AMP + 2 H+ + Phosphate + Selenophosphate | mitochondria | 2.7.9.3 | - | -
Selenocysteine synthase | Selenophosphate + L-Seryl-tRNA(Sec) => Phosphate + L-Selenocysteinyl-tRNA(Sec) | mitochondria | 2.9.1.1 | - | -
selenocysteine---tRNA ligase | ATP + L-Serine + tRNA(Sec) => AMP + Diphosphate + L-Seryl-tRNA(Sec) | mitochondria | 6.1.1.11 | CRv4_Au5.s2.g8460.t1 or CRv4_Au5.s3.g10935.t1 | -

Genes: CRv4_Au5.s60.g12367.t1, CRv4_Au5.s16.g6345.t1, CRv4_Au5.s16.g6764.t1, CRv4_Au5.s16.g6764.t2, CRv4_Au5.s3.g10608.t1, CRv4_Au5.s8.g14815.t1, CRv4_Au5.s3.g11226.t1, CRv4_Au5.s12.g3579.t1, CRv4_Au5.s16.g6444.t1, CRv4_Au5.s8.g14777.t1, CRv4_Au5.s1.g1092.t1, CRv4_Au5.s12.g2838.t1, CRv4_Au5.s6.g13230.t1, CRv4_Au5.s12.g4262.t1, CRv4_Au5.s2.g8460.t1, CRv4_Au5.s3.g10935.t1

Subsystem: Selenoamino acid metabolism